A KEGG organism pathway
Organism: Mycobacterium tuberculosis variant microti (Prokaryotes > Bacteria > Actinomycetota > Mycobacterium)
Projected from a reference pathway through KEGG orthologs, so not all of it need apply to this organism.

Reactions
- Propenoyl-CoA <=> 3-Hydroxypropionyl-CoA. 3-Hydroxypropionyl-CoA <=> Propenoyl-CoA + H2O (R03045, EC 4.2.1.17). Catalysed by enoyl-CoA hydratase: RN08_1202, RN08_1647, RN08_2751, RN08_3350; 3-hydroxyacyl-CoA dehydrogenase / enoyl-CoA hydratase / 3-hydroxybutyryl-CoA epimerase: RN08_0956.
- 3-Oxopropanoate => Acetyl-CoA. 3-Oxopropanoate + CoA + NAD+ <=> Acetyl-CoA + CO2 + NADH + H+ (R00705, EC 1.2.1.18, 1.2.1.27). Catalysed by malonate-semialdehyde dehydrogenase (acetylating) / methylmalonate-semialdehyde dehydrogenase: RN08_0840.
- 3-Oxopropanoate => Acetyl-CoA. 3-Oxopropanoate + CoA + NADP+ <=> Acetyl-CoA + CO2 + NADPH + H+ (R00706, EC 1.2.1.18). Catalysed by malonate-semialdehyde dehydrogenase (acetylating) / methylmalonate-semialdehyde dehydrogenase: RN08_0840.
- beta-Alanine <=> 3-Oxopropanoate. beta-Alanine + 2-Oxoglutarate <=> 3-Oxopropanoate + L-Glutamate (R00908, EC 2.6.1.19). Catalysed by 4-aminobutyrate aminotransferase / (S)-3-amino-2-methylpropionate transaminase / 5-aminovalerate transaminase: RN08_2870.
- beta-Alanine => Pantothenate. ATP + (R)-Pantoate + beta-Alanine <=> AMP + Diphosphate + Pantothenate (R02473, EC 6.3.2.1). Catalysed by pantoate--beta-alanine ligase: RN08_3981.
- L-Aspartate => beta-Alanine. L-Aspartate <=> beta-Alanine + CO2 (R00489, EC 4.1.1.11, 4.1.1.15). Catalysed by aspartate 1-decarboxylase: RN08_3980; glutamate decarboxylase: RN08_3793.
- 3-Aminopropanal => beta-Alanine. 3-Aminopropanal + NAD+ + H2O <=> beta-Alanine + NADH + H+ (R00904, EC 1.2.1.3). Catalysed by aldehyde dehydrogenase (NAD+): RN08_0168, RN08_0253, RN08_0857.
- 4-Aminobutyraldehyde => 4-Aminobutanoate. 4-Aminobutyraldehyde + NAD+ + H2O <=> 4-Aminobutanoate + NADH + H+ (R02549, EC 1.2.1.3). Catalysed by aldehyde dehydrogenase (NAD+): RN08_0168, RN08_0253, RN08_0857.

Compounds on the reference map, across all species
Acetyl-CoA; L-Aspartate; Malonyl-CoA; beta-Alanine; Propanoyl-CoA; Uracil; L-Histidine; 3-Oxopropanoate; Spermidine; 4-Aminobutanoate; Malonate; Carnosine; 5,6-Dihydrouracil; 4-Aminobutyraldehyde; Spermine; Propynoate; Pantothenate; Propenoyl-CoA; 1,3-Diaminopropane; 3-Hydroxypropanoate; N-Acetyl-beta-alanine; beta-Alanyl-N(pi)-methyl-L-histidine; beta-Alanyl-CoA; 3-Ureidopropionate; D-4'-Phosphopantothenate; Quinolinate; beta-Alanyl-L-arginine; beta-Alanyl-L-lysine; 3-Aminopropanal; 3-Hydroxypropionyl-CoA; beta-Nitropropanoate; 3-Aminopropiononitrile

The pathway described above: beta-Alanine metabolism - Mycobacterium tuberculosis variant microti
KEGG pathway mmic00410
Class: Metabolism > Metabolism of other amino acids

Related pathways
- Fatty acid biosynthesis; Pyrimidine metabolism; Alanine, aspartate and glutamate metabolism; Arginine and proline metabolism; Cyanoamino acid metabolism; Propanoate metabolism; Pantothenate and CoA biosynthesis
